Lactobacillus rhamnosus strain Lrh24 (Tjmoutinho/Lactobacillus): Amino sugar and nucleotide sugar metabolism
Organism: Lacticaseibacillus rhamnosus
15 reactions and 18 genes.
The model file names no subsystems; reactions are grouped by the subsystem or pathway that their identifiers have in BiGG, VMH, KEGG or MetaCyc, so a group may be only a fragment of its pathway.

1. ATP:L-arabinose 1-phosphotransferase, EC 2.7.1.46
   ATP + L-Arabinose <-> ADP + H+ + beta-L-Arabinose 1-phosphate  (cytosol)
   Genes: 47715_._162_._peg_._2625

2. CDP-3,6-dideoxy-D-glucose 2-epimerase, EC 5.1.3.10
   CDPparatose <-> CDPtyvelose  (cytosol)
   Genes: 47715_._162_._peg_._3242

3. N-Acetyl-D-glucosamine 1-phosphate 1,6-phosphomutase, EC 5.4.2.3
   N-Acetyl-D-glucosamine 6-phosphate <-> N-Acetyl-D-glucosamine1-phosphate  (cytosol)
   Genes: 47715_._162_._peg_._2545 or 47715_._162_._peg_._860

4. UTP:N-acetyl-alpha-D-glucosamine-1-phosphate uridylyltransferase, EC 2.7.7.23
   UTP + N-Acetyl-D-glucosamine1-phosphate <-> PPi + UDP-N-acetylglucosamine  (cytosol)
   Genes: (47715_._162_._peg_._84 and 47715_._162_._peg_._84) or 47715_._162_._peg_._1916

5. UDP-N-acetyl-D-glucosamine 2-epimerase, EC 3.2.1.183, 5.1.3.14
   H2O + UDP-N-acetylglucosamine -> UDP + N-Acetyl-D-mannosamine  (cytosol)
   Genes: 47715_._162_._peg_._3242

6. UDP-N-acetyl-D-glucosamine 4-epimerase, EC 5.1.3.2, 5.1.3.7
   UDP-N-acetylglucosamine <-> UDP-N-acetyl-D-galactosamine  (cytosol)
   Genes: 47715_._162_._peg_._1223 or 47715_._162_._peg_._2312

7. UDP-N-acetyl-D-glucosamine 2-epimerase, EC 5.1.3.14
   UDP-N-acetylglucosamine <-> UDP-N-acetyl-D-mannosamine  (cytosol)
   Genes: 47715_._162_._peg_._3242

8. Phosphoenolpyruvate:UDP-N-acetyl-D-glucosamine 1-carboxyvinyl-transferase, EC 2.5.1.7
   UDP-N-acetylglucosamine + Phosphoenolpyruvate <-> Phosphate + UDP-N-acetylglucosamine enolpyruvate  (cytosol)
   Genes: 47715_._162_._peg_._2909

9. UDP-N-acetylmuramate:NADP+ oxidoreductase, EC 1.1.1.158, 1.3.1.98
   NADP + UDP-MurNAc <-> NADPH + H+ + UDP-N-acetylglucosamine enolpyruvate  (cytosol)
   Genes: 47715_._162_._peg_._1259 or 47715_._162_._peg_._248

10. N-Acetyl-D-glucosamine-6-phosphate amidohydrolase, EC 3.5.1.25
   H2O + N-Acetyl-D-glucosamine 6-phosphate <-> Acetate + D-Glucosamine phosphate  (cytosol)
   Genes: 47715_._162_._peg_._2367 or 47715_._162_._peg_._838

11. D-glucosamine-6-phosphate aminohydrolase (ketol isomerizing), EC 3.5.99.6
   H2O + D-Glucosamine phosphate -> NH3 + D-fructose-6-phosphate  (cytosol)
   Genes: 47715_._162_._peg_._223

12. D-Glucosamine 1-phosphate 1,6-phosphomutase, EC 5.4.2.10
   D-Glucosamine1-phosphate <-> D-Glucosamine phosphate  (cytosol)
   Genes: 47715_._162_._peg_._430 or 47715_._162_._peg_._505

13. UDP-glucose 4,6-hydro-lyase (UDP-4-dehydro-6-deoxy-D-glucose-forming), EC 4.2.1.76
   UDP-glucose <-> H2O + UDP-4-oxo-6-deoxy-D-glucose  (cytosol)
   Genes: 47715_._162_._peg_._2714

14. Acetyl-CoA:D-glucosamine-1-phosphate N-acetyltransferase, EC 2.3.1.157
   Acetyl-CoA + D-Glucosamine1-phosphate -> CoA + H+ + N-Acetyl-D-glucosamine1-phosphate  (cytosol)
   Genes: 47715_._162_._peg_._84 and 47715_._162_._peg_._84

15. ATP:D-galacturonate 1-phosphotransferase, EC 2.7.1.44
   ATP + D-Galacturonate <-> ADP + H+ + D-Galacturonate 1-phosphate  (cytosol)
   Genes: 47715_._162_._peg_._2939